Cardiolipin Biosynthesis CL(18:1(9Z)/22:6(4Z,7Z,10Z,13Z,16Z,19Z)/16:1(9Z)/14:0) (SMP0216266)

Organism: Homo sapiens
Category: Metabolite Pathway / Metabolic

Description:
Cardiolipin (CL) is an important component of the inner mitochondrial membrane where it constitutes about 20% of the total lipid composition. It is essential for the optimal function of numerous enzymes that are involved in mitochondrial energy metabolism (Wikipedia). Cardiolipin biosynthesis occurs mainly in the mitochondria, but there also exists an alternative synthesis route for CDP-diacylglycerol that takes place in the endoplasmic reticulum. This second route may supplement this pathway. All membrane-localized enzymes are coloured dark green in the image. First, dihydroxyacetone phosphate (or glycerone phosphate) from glycolysis is used by the cytosolic enzyme glycerol-3-phosphate dehydrogenase [NAD(+)] to synthesize sn-glycerol 3-phosphate. Second, the mitochondrial outer membrane enzyme glycerol-3-phosphate acyltransferase esterifies an acyl-group to the sn-1 position of sn-glycerol 3-phosphate to form 1-acyl-sn-glycerol 3-phosphate (lysophosphatidic acid or LPA). Third, the enzyme 1-acyl-sn-glycerol-3-phosphate acyltransferase converts LPA into phosphatidic acid (PA or 1,2-diacyl-sn-glycerol 3-phosphate) by esterifying an acyl-group to the sn-2 position of the glycerol backbone. PA is then transferred to the inner mitochondrial membrane to continue cardiolipin synthesis. Fourth, magnesium-dependent phosphatidate cytidylyltransferase catalyzes the conversion of PA into CDP-diacylglycerol. Fifth, CDP-diacylglycerol--glycerol-3-phosphate 3-phosphatidyltransferase synthesizes phosphatidylglycerophosphate (PGP). Sixth, phosphatidylglycerophosphatase and protein-tyrosine phosphatase dephosphorylates PGP to form phosphatidylglycerol (PG). Last, cardiolipin synthase catalyzes the synthesis of cardiolipin by transferring a phosphatidyl group from a second CDP-diacylglycerol to PG. It requires a divalent metal cation cofactor.

Reactions among these elements:
1. Dihydroxyacetone phosphate + NADH => Glycerol 3-phosphate + NAD; catalyst: Glycerol-3-phosphate dehydrogenase [NAD(+)], cytoplasmic (GPD1)
2. Oleoyl-CoA + Glycerol 3-phosphate => Coenzyme A + LysoPA(18:1(9Z)/0:0); catalyst: Glycerol-3-phosphate acyltransferase (GPAM), glycerol-3-phosphate acyltransferase
3. LysoPA(18:1(9Z)/0:0) + Docosahexaenoyl-CoA => PA(18:1(9Z)/22:6(4Z,7Z,10Z,13Z,16Z,19Z)) + Coenzyme A; catalyst: 1-Acyl-sn-glycerol-3-phosphate acyltransferase epsilon (AGPAT5)
4. Cytidine triphosphate + PA(18:1(9Z)/22:6(4Z,7Z,10Z,13Z,16Z,19Z)) => Pyrophosphate + CDP-DG(18:1(9Z)/22:6(4Z,7Z,10Z,13Z,16Z,19Z)); catalyst: Phosphatidate cytidylyltransferase 2 (CDS2)
5. CDP-DG(18:1(9Z)/22:6(4Z,7Z,10Z,13Z,16Z,19Z)) + Glycerol 3-phosphate => PGP(18:1(9Z)/22:6(4Z,7Z,10Z,13Z,16Z,19Z)) + Cytidine monophosphate; catalyst: CDP-diacylglycerol--glycerol-3-phosphate 3-phosphatidyltransferase, mitochondrial (PGS1)

Proteins:
Glycerol-3-phosphate dehydrogenase [NAD(+)], cytoplasmic (GPD1, P21695); 1-Acyl-sn-glycerol-3-phosphate acyltransferase epsilon (AGPAT5, Q9NUQ2); Phosphatidate cytidylyltransferase 2 (CDS2, O95674); CDP-diacylglycerol--glycerol-3-phosphate 3-phosphatidyltransferase, mitochondrial (PGS1, Q32NB8); Phosphatidylglycerophosphatase and protein-tyrosine phosphatase 1 (PTPMT1, Q8WUK0); Cardiolipin synthase (CRLS1, Q9UJA2); Glycerol-3-phosphate acyltransferase

Genes in the diagram:
GPAM

Metabolites:
CDP-DG(16:1(9Z)/14:0); CDP-DG(18:1(9Z)/22:6(4Z,7Z,10Z,13Z,16Z,19Z)); Coenzyme A; Cytidine monophosphate; Cytidine triphosphate; Dihydroxyacetone phosphate; Docosahexaenoyl-CoA; Glycerol 3-phosphate; Hydrogen Ion; LysoPA(18:1(9Z)/0:0); NAD; NADH; Oleoyl-CoA; PA(18:1(9Z)/22:6(4Z,7Z,10Z,13Z,16Z,19Z)); PG(16:0/16:0); PGP(18:1(9Z)/22:6(4Z,7Z,10Z,13Z,16Z,19Z)); Phosphate; Pyrophosphate; Water

References:
PMID 16678169, PMID 21173190, PMID 22409430, PMID 16460752, PMID 24549054, PMID 7772607, PMID 14702039, PMID 17974005